Citric acid cycle in Helicobacter pylori Hp A 8
Subsystem of AGORA2 Helicobacter pylori Hp A 8, a genome-scale metabolic model of Helicobacter pylori Hp A 8, version 2.01. It holds 15 reactions and 16 genes.
Reactions are grouped by the subsystem they have in other AGORA2 strains.

1. aconitase (half-reaction A, Citrate hydro-lyase) (ACONTa), EC 4.2.1.3
   Citrate ⇌ cis-Aconitate + H2O  (cytoplasm)
   Genes: DV54_RS05605

2. aconitase (half-reaction B, Isocitrate hydro-lyase) (ACONTb), EC 4.2.1.3
   cis-Aconitate + H2O ⇌ Isocitrate  (cytoplasm)
   Genes: DV54_RS05605

3. Isocitrate Dehydrogenase (NADP) (ICDHy), EC 1.1.1.42
   Isocitrate + NADP+ → 2-Oxoglutarate + CO2 + NADPH  (cytoplasm)
   Genes: 992053.3.1374_7.peg

4. 2-oxoglutarate synthase (rev) (OOR2r), EC 1.2.7.3
   CO2 + Reduced ferredoxin + Succinyl-CoA ⇌ 2-Oxoglutarate + CoA + Oxidized ferredoxin + H+  (cytoplasm)
   Genes: 992053.3.474_14.peg or 992053.3.475_15.peg or 992053.3.476_17.peg

5. Oxaloacetate synthase, reversible (OAASr), EC 2.3.3.1, 2.3.3.3, 4.1.3.7
   Citrate + CoA + H+ ⇌ Acetyl-CoA + H2O + Oxaloacetate  (cytoplasm)
   Genes: 992053.3.1375.peg

6. (S)-Malate:FAD oxidoreductase (MALFADO), EC 1.1.5.4
   FAD + L-malate ⇌ FADH2 + Oxaloacetate  (cytoplasm)
   Genes: WP_000061460.1 or DV54_RS08655

7. ITP oxaloacetate carboxy lyase adding ITP phosphoenolpyruvate forming, irreversible (OAACLi)
   ITP(3-) + Oxaloacetate → CO2 + IDP(3-) + Phosphoenolpyruvate  (cytoplasm)
   Genes: DV54_RS05915

8. succinate dehyrdogenase (SUCD4), EC 1.3.99.1
   FADH2 + Ubiquinone-8 ⇌ FAD + Ubiquinol-8  (cytoplasm)
   Genes: DV54_RS08145 and DV54_RS08150

9. fumarate reductase (FRD2), EC 1.3.99.1
   Fumarate + Menaquinol 8 → Menaquinone 8 + Succinate  (cytoplasm)
   Genes: 992053.3.1199_25.peg or 992053.3.1200_22.peg

10. Malate dehydrogenase (menaquinone 8 as acceptor) (MDH3), EC 1.1.5.4
   L-malate + Menaquinone 8 → Menaquinol 8 + Oxaloacetate  (cytoplasm)
   Genes: 992053.3.1308_40.peg

11. succinate dehydrogenase (SUCD1), EC 1.3.5.2
   FAD + Succinate ⇌ FADH2 + Fumarate  (cytoplasm)
   Genes: (DV54_RS08150 and DV54_RS08145 and unknown gene) or WP_000705942.1

12. fumarate reductase (FRD3), EC 1.3.99.1
   2-Demethylmenaquinol 8 + Fumarate → 2-Demethylmenaquinone 8 + Succinate  (cytoplasm)
   Genes: 992053.3.1199_25.peg or 992053.3.1200_22.peg

13. fumarate reductase (FRD7), EC 1.3.99.1
   Fumarate + Ubiquinol-8 → Ubiquinone-8 + Succinate  (cytoplasm)

14. Fumarase (FUM), EC 4.2.1.2
   Fumarate + H2O ⇌ L-malate  (cytoplasm)
   Genes: 992053.3.1143_36.peg

15. Malate dehydrogenase (ubiquinone 8 as acceptor) (MDH2), EC 1.1.5.4
   L-malate + Ubiquinone-8 → Oxaloacetate + Ubiquinol-8  (cytoplasm)
   Genes: 992053.3.1308_40.peg